1196180.3 (emmamglass/PATHGENN): Propanoate metabolism
Organism: Listeria monocytogenes serotype 1/2a str. 02-5993
12 reactions and 26 genes.
The model file names no subsystems; reactions are grouped by the subsystem or pathway that their identifiers have in BiGG, VMH, KEGG or MetaCyc, so a group may be only a fragment of its pathway.
Gene identifiers with a prefix, such as lmo:lmo0210, appear to be sequence matches in KEGG and can belong to other species.

1. 2-Hydroxybutyrate:NAD+ oxidoreductase, EC 1.1.1.27
   2-Hydroxybutyrate + NAD ⇌ 2-Oxobutyrate + NADH + H+  (cytosol)
   Genes: lmo:lmo0210 or tvu:AB849_006125 or lmn:LM5578_1814 or lmo:lmo1534

2. 2-Oxobutanoate formate lyase, EC 2.3.1.-, 2.3.1.54
   CoA + 2-Oxobutyrate ⇌ Formate + Propionyl-CoA  (cytosol)
   Genes: lmo:lmo1406 or lmo:lmo1917

3. PTAALT-RXN, EC 2.3.1.-, 2.3.1.222, 2.3.1.8
   Propionyl-CoA + Phosphate ⇌ Propionyl phosphate + CoA  (cytosol)
   Genes: lia:JL58_06030 or rtg:NCTC13098_06494 or lmo:lmo2103 or lmo:lmo1160

4. ATP:propanoate phosphotransferase, EC 2.7.2.1, 2.7.2.15
   ATP + Propionate ⇌ ADP + Propionyl phosphate  (cytosol)
   Genes: lmn:LM5578_1241 or achr:C2U31_11105 or lmn:LM5578_1727

5. Propionyladenylate:Coa Propionyltransferase, EC 6.2.1.1, 6.2.1.17
   CoA + Propionyladenylate ⇌ AMP + H+ + Propionyl-CoA  (cytosol)
   Genes: llm:llmg_0627 or lmn:LM5578_0140

6. Lactoyl-Coa:Propanoate Coa-Transferase, EC 2.8.3.-, 2.8.3.1
   Lactoyl-CoA + Propionate ⇌ Propionyl-CoA + L-Lactate  (cytosol)
   Genes: lmn:LM5578_2375

7. Propane-1,2-Diol Hydro-Lyase, EC 4.2.1.28
   (2S)-propane-1,2-diol → Propanal + H2O  (cytosol)
   Genes: lmo:lmo1153 or cale:FDN13_09670 or lmr:LMR479A_1176 or lmo:lmo1154

8. Propane-1,3-diol:NAD+ 1-oxidoreductase, EC 1.1.1.1, 1.1.1.202
   NADH + H+ + Propanal ⇌ Optal + NAD  (cytosol)
   Genes: lmn:LM5578_1239 or lmn:LM5578_1244 or yel:LC20_02023

9. Glycerone-Phosphate Phosphate-Lyase (Methylglyoxal-Forming), EC 4.2.3.3
   Glycerone-phosphate → Phosphate + 2-Oxopropanal  (cytosol)
   Genes: lmo:lmo1906

10. R02528, EC 1.1.1.-
   NADPH + H+ + 2-Oxopropanal ⇌ Acetol + NADP  (cytosol)
   Genes: lmo:lmo0554

11. ATP:propanoate adenyltransferase, EC 6.2.1.1, 6.2.1.17
   Propionate + ATP → Propionyladenylate + PPi  (cytosol)
   Genes: llm:llmg_0627 or lmn:LM5578_0140

12. (2S,3R)-3-Hydroxybutane-1,2,3-tricarboxylate pyruvate-lyase, EC 4.1.3.30
   Methylisocitrate ⇌ Pyruvate + Succinate  (cytosol)
   Genes: cio:CEQ15_06845